One subsystem of 439334.678 (emmamglass/ProbioticsAndWomensHealth), a genome-scale metabolic model of Mycobacterium avium subsp. hominissuis: 6 reactions and 8 genes.
The model file names no subsystems; reactions are grouped by the subsystem or pathway that their identifiers have in BiGG, VMH, KEGG or MetaCyc, so a group may be only a fragment of its pathway.
Gene identifiers with a prefix, such as mpa:MAP_3885, appear to be sequence matches in KEGG and can belong to other species.

1. Acetyl-Coa:Phosphate Acetyltransferase, EC 2.3.1.8
   Phosphate + Acetyl-CoA <=> Acetylphosphate + CoA  (cytosol)
   Genes: mpa:MAP_3885

2. Acetate Kinase (Ec:2.7.2.1), EC 2.7.2.15
   ATP + Acetate <=> ADP + Acetylphosphate  (cytosol)
   Genes: mav:MAV_4758

3. 3-Sulfino-L-alanine carboxy-lyase, EC 4.1.1.15, 4.1.1.29
   3-Sulfinoalanine + H+ => Hypotaurine + CO2  (cytosol)
   Genes: mpa:MAP_4257

4. 3-Sulfo-L-Alanine Carboxy-Lyase (Taurine-Forming), EC 4.1.1.-, 4.1.1.15, 4.1.1.29
   L-Cysteate + H+ => CO2 + Taurine  (cytosol)
   Genes: mpa:MAP_4257

5. (5-L-Glutamyl)-Peptide:Taurine 5-Glutamyltransferase, EC 2.3.2.2
   Taurine + (5-L-Glutamyl)-peptide <=> 5-Glutamyl-taurine + Peptide  (cytosol)
   Genes: mpa:MAP_0607c or amd:AMED_0106

6. Taurine, 2-oxoglutarate:O2 oxidoreductase (sulfite-forming), EC 1.14.11.17
   O2 + 2-Oxoglutarate + Taurine => Aminoacetaldehyde + CO2 + Succinate + Sulfite  (cytosol)
   Genes: acc:BDGL_001190 or hyn:F9K07_00150 or rhb:NY08_4515

Subsystem: Taurine and hypotaurine metabolism